Glycine, serine, alanine and threonine metabolism in Homo sapiens
Subsystem of reconC (resendislab/Modeling_Heterogeneity_Cancer_Metabolism_MICOM), a genome-scale metabolic model of Homo sapiens. It holds 9 reactions and 9 genes.

reaction | equation | compartment | EC | gene rule | PMID
CHOLD2m: choline dehydrogenase (FAD acceptor), mitochondrial | FAD + choline → FADH2(2-) + betaine aldehyde | mitochondrion | 1.1.99.1 | CHDH | 15321791
BETALDHxm: betaine-aldehyde dehydrogenase, mitochondrial | H2O + NAD(1-) + betaine aldehyde → 2 H+ + NADH(2-) + glycine betaine | mitochondrion | 1.2.1.8 | - | 15321791
GCC2cm: glycine-cleavage complex (lipoamide), mitochondrial | NAD(1-) + dihydrolipoamide ⇌ H+ + NADH(2-) + lipoamide | mitochondrion | 2.1.2.10 | DLD and GCSH and GLDC and AMT | 15355973
r0295: glycine synthase Nitrogen metabolism EC:2.1.2.10 | CO2 + NADH(2-) + ammonium + (6R)-5,10-methylenetetrahydrofolate(2-) → NAD(1-) + glycine + (6S)-5,6,7,8-tetrahydrofolate(2-) | mitochondrion | 2.1.2.10 | GLDC and AMT and DLD and GCSH | 7916605
GHMT2r: glycine hydroxymethyltransferase, reversible | (6S)-5,6,7,8-tetrahydrofolate(2-) + L-serine ⇌ H2O + glycine + (6R)-5,10-methylenetetrahydrofolate(2-) | cytoplasm | 2.1.2.1 | SHMT1 | 8505317, 8611185, 9038835
GNMT: glycine N-methyltransferase | S-adenosyl-L-methionine + glycine → H+ + S-adenosyl-L-homocysteine + sarcosine | cytoplasm | 2.1.1.20 | GNMT | 10843803, 11810299
GLYOp: glycine oxidase, perixosomal | dioxygen + H2O + glycine → hydrogen peroxide + glyoxylate + ammonium | peroxisome | 1.4.3.19, 1.4.3.3 | - | 9038835
THRD_L: L-threonine deaminase | L-threonine → ammonium + 2-oxobutanoate | cytoplasm | 4.3.1.19 | SDS or SDSL | 12361482
OBDHc: 2-Oxobutanoate dehydrogenase, cytosolic | NAD(1-) + 2-oxobutanoate + coenzyme A(4-) → NADH(2-) + CO2 + propionyl-CoA(4-) | cytoplasm | 1.2.7.2 | - | -

Genes: CHDH, DLD, GCSH, GLDC, AMT, SHMT1, GNMT, SDS, SDSL